Fatty acid metabolism - Alcaligenes faecalis ZD02
KEGG pathway afa01212
Organism: Alcaligenes faecalis ZD02 (Prokaryotes > Bacteria > Betaproteobacteria > Alcaligenes)
Genes are placed on KEGG's reference pathway by orthology. The organism may not use every step.
Class: Pathway map

[Fatty acid biosynthesis, elongation (module M00083, complete in this genome)]
1. Acetyl-[acyl-carrier protein] + Malonyl-[acyl-carrier protein] => Acetoacetyl-[acp]. Acetyl-[acyl-carrier protein] + Malonyl-[acyl-carrier protein] <=> Acetoacetyl-[acp] + CO2 + Acyl-carrier protein (R04355, EC 2.3.1.179). Catalysed by 3-oxoacyl-[acyl-carrier-protein] synthase II: UZ73_03315.
2. Acetoacetyl-[acp] => (3R)-3-Hydroxybutanoyl-[acyl-carrier protein]. (3R)-3-Hydroxybutanoyl-[acyl-carrier protein] + NADP+ <=> Acetoacetyl-[acp] + NADPH + H+ (R04533, EC 1.1.1.100). Catalysed by 3-oxoacyl-[acyl-carrier protein] reductase: UZ73_00575, fabG (UZ73_03325), UZ73_05015, fabG (UZ73_06940), UZ73_10335, UZ73_11865, UZ73_16160, UZ73_16700, fabG (UZ73_18435).
3. (3R)-3-Hydroxybutanoyl-[acyl-carrier protein] => But-2-enoyl-[acyl-carrier protein]. (3R)-3-Hydroxybutanoyl-[acyl-carrier protein] <=> But-2-enoyl-[acyl-carrier protein] + H2O (R04428, EC 4.2.1.59). Catalysed by 3-hydroxyacyl-[acyl-carrier-protein] dehydratase: fabZ (UZ73_00390).
4. But-2-enoyl-[acyl-carrier protein] => Butyryl-[acp]. Butyryl-[acp] + NAD+ <=> But-2-enoyl-[acyl-carrier protein] + NADH + H+ (R04429, EC 1.3.1.9). Catalysed by enoyl-[acyl-carrier protein] reductase I: UZ73_14465; enoyl-[acyl-carrier protein] reductase II: UZ73_17320. Alternatively: Butyryl-[acp] + NADP+ <=> But-2-enoyl-[acyl-carrier protein] + NADPH + H+ (R04430, EC 1.3.1.10). Catalysed by enoyl-[acyl-carrier protein] reductase I: UZ73_14465.
5. Butyryl-[acp] + Malonyl-[acyl-carrier protein] => 3-Oxohexanoyl-[acp]. Butyryl-[acp] + Malonyl-[acyl-carrier protein] <=> 3-Oxohexanoyl-[acp] + CO2 + Acyl-carrier protein (R04952, EC 2.3.1.179). Catalysed by 3-oxoacyl-[acyl-carrier-protein] synthase II: UZ73_03315.
6. 3-Oxohexanoyl-[acp] => (3R)-3-Hydroxyhexanoyl-[acyl-carrier protein]. (3R)-3-Hydroxyhexanoyl-[acyl-carrier protein] + NADP+ <=> 3-Oxohexanoyl-[acp] + NADPH + H+ (R04953, EC 1.1.1.100). Catalysed by 3-oxoacyl-[acyl-carrier protein] reductase: UZ73_00575, fabG, UZ73_05015, UZ73_10335, UZ73_11865, UZ73_16160, UZ73_16700.
7. (3R)-3-Hydroxyhexanoyl-[acyl-carrier protein] => trans-Hex-2-enoyl-[acp]. (3R)-3-Hydroxyhexanoyl-[acyl-carrier protein] <=> trans-Hex-2-enoyl-[acp] + H2O (R04954, EC 4.2.1.59). Catalysed by 3-hydroxyacyl-[acyl-carrier-protein] dehydratase: fabZ.
8. trans-Hex-2-enoyl-[acp] => Hexanoyl-[acp]. Hexanoyl-[acp] + NAD+ <=> trans-Hex-2-enoyl-[acp] + NADH + H+ (R04955, EC 1.3.1.9). Catalysed by enoyl-[acyl-carrier protein] reductase I: UZ73_14465; enoyl-[acyl-carrier protein] reductase II: UZ73_17320. Alternatively: Hexanoyl-[acp] + NADP+ <=> trans-Hex-2-enoyl-[acp] + NADPH + H+ (R04956, EC 1.3.1.10). Catalysed by enoyl-[acyl-carrier protein] reductase I: UZ73_14465.
9. Hexanoyl-[acp] + Malonyl-[acyl-carrier protein] => 3-Oxooctanoyl-[acp]. Hexanoyl-[acp] + Malonyl-[acyl-carrier protein] <=> 3-Oxooctanoyl-[acp] + CO2 + Acyl-carrier protein (R04957, EC 2.3.1.179). Catalysed by 3-oxoacyl-[acyl-carrier-protein] synthase II: UZ73_03315.
10. 3-Oxooctanoyl-[acp] => (3R)-3-Hydroxyoctanoyl-[acyl-carrier protein]. (3R)-3-Hydroxyoctanoyl-[acyl-carrier protein] + NADP+ <=> 3-Oxooctanoyl-[acp] + NADPH + H+ (R04536, EC 1.1.1.100). Catalysed by 3-oxoacyl-[acyl-carrier protein] reductase: UZ73_00575, fabG, UZ73_05015, UZ73_10335, UZ73_11865, UZ73_16160, UZ73_16700.
11. (3R)-3-Hydroxyoctanoyl-[acyl-carrier protein] => trans-Oct-2-enoyl-[acp]. (3R)-3-Hydroxyoctanoyl-[acyl-carrier protein] <=> trans-Oct-2-enoyl-[acp] + H2O (R04537, EC 4.2.1.59). Catalysed by 3-hydroxyacyl-[acyl-carrier-protein] dehydratase: fabZ.
12. trans-Oct-2-enoyl-[acp] => Octanoyl-[acp]. Octanoyl-[acp] + NAD+ <=> trans-Oct-2-enoyl-[acp] + NADH + H+ (R04958, EC 1.3.1.9). Catalysed by enoyl-[acyl-carrier protein] reductase I: UZ73_14465; enoyl-[acyl-carrier protein] reductase II: UZ73_17320. Alternatively: Octanoyl-[acp] + NADP+ <=> trans-Oct-2-enoyl-[acp] + NADPH + H+ (R04959, EC 1.3.1.10). Catalysed by enoyl-[acyl-carrier protein] reductase I: UZ73_14465.
13. Octanoyl-[acp] + Malonyl-[acyl-carrier protein] => 3-Oxodecanoyl-[acp]. Octanoyl-[acp] + Malonyl-[acyl-carrier protein] <=> 3-Oxodecanoyl-[acp] + CO2 + Acyl-carrier protein (R04960, EC 2.3.1.179). Catalysed by 3-oxoacyl-[acyl-carrier-protein] synthase II: UZ73_03315.
14. 3-Oxodecanoyl-[acp] => (3R)-3-Hydroxydecanoyl-[acyl-carrier protein]. (3R)-3-Hydroxydecanoyl-[acyl-carrier protein] + NADP+ <=> 3-Oxodecanoyl-[acp] + NADPH (R04534, EC 1.1.1.100). Catalysed by 3-oxoacyl-[acyl-carrier protein] reductase: UZ73_00575, fabG, UZ73_05015, UZ73_10335, UZ73_11865, UZ73_16160, UZ73_16700.
15. (3R)-3-Hydroxydecanoyl-[acyl-carrier protein] => trans-Dec-2-enoyl-[acp]. (3R)-3-Hydroxydecanoyl-[acyl-carrier protein] <=> trans-Dec-2-enoyl-[acp] + H2O (R04535, EC 4.2.1.59). Catalysed by 3-hydroxyacyl-[acyl-carrier-protein] dehydratase: fabZ.
16. trans-Dec-2-enoyl-[acp] => Decanoyl-[acp]. Decanoyl-[acp] + NAD+ <=> trans-Dec-2-enoyl-[acp] + NADH + H+ (R04961, EC 1.3.1.9). Catalysed by enoyl-[acyl-carrier protein] reductase I: UZ73_14465; enoyl-[acyl-carrier protein] reductase II: UZ73_17320. Alternatively: Decanoyl-[acp] + NADP+ <=> trans-Dec-2-enoyl-[acp] + NADPH + H+ (R04962, EC 1.3.1.10). Catalysed by enoyl-[acyl-carrier protein] reductase I: UZ73_14465.
17. Decanoyl-[acp] + Malonyl-[acyl-carrier protein] => 3-Oxododecanoyl-[acp]. Decanoyl-[acp] + Malonyl-[acyl-carrier protein] <=> 3-Oxododecanoyl-[acp] + CO2 + Acyl-carrier protein (R04963, EC 2.3.1.179). Catalysed by 3-oxoacyl-[acyl-carrier-protein] synthase II: UZ73_03315.
18. 3-Oxododecanoyl-[acp] => (3R)-3-Hydroxydodecanoyl-[acyl-carrier protein]. (3R)-3-Hydroxydodecanoyl-[acyl-carrier protein] + NADP+ <=> 3-Oxododecanoyl-[acp] + NADPH + H+ (R04964, EC 1.1.1.100). Catalysed by 3-oxoacyl-[acyl-carrier protein] reductase: UZ73_00575, fabG, UZ73_05015, UZ73_10335, UZ73_11865, UZ73_16160, UZ73_16700.
19. (3R)-3-Hydroxydodecanoyl-[acyl-carrier protein] => trans-Dodec-2-enoyl-[acp]. (3R)-3-Hydroxydodecanoyl-[acyl-carrier protein] <=> trans-Dodec-2-enoyl-[acp] + H2O (R04965, EC 4.2.1.59). Catalysed by 3-hydroxyacyl-[acyl-carrier-protein] dehydratase: fabZ.
20. trans-Dodec-2-enoyl-[acp] => Dodecanoyl-[acyl-carrier protein]. Dodecanoyl-[acyl-carrier protein] + NAD+ <=> trans-Dodec-2-enoyl-[acp] + NADH + H+ (R04724, EC 1.3.1.9). Catalysed by enoyl-[acyl-carrier protein] reductase I: UZ73_14465; enoyl-[acyl-carrier protein] reductase II: UZ73_17320. Alternatively: Dodecanoyl-[acyl-carrier protein] + NADP+ <=> trans-Dodec-2-enoyl-[acp] + NADPH + H+ (R04725, EC 1.3.1.10). Catalysed by enoyl-[acyl-carrier protein] reductase I: UZ73_14465.
21. Dodecanoyl-[acyl-carrier protein] + Malonyl-[acyl-carrier protein] => 3-Oxotetradecanoyl-[acp]. Dodecanoyl-[acyl-carrier protein] + Malonyl-[acyl-carrier protein] <=> 3-Oxotetradecanoyl-[acp] + CO2 + Acyl-carrier protein (R04726, EC 2.3.1.179). Catalysed by 3-oxoacyl-[acyl-carrier-protein] synthase II: UZ73_03315.
22. 3-Oxotetradecanoyl-[acp] => (3R)-3-Hydroxytetradecanoyl-[acyl-carrier protein]. (3R)-3-Hydroxytetradecanoyl-[acyl-carrier protein] + NADP+ <=> 3-Oxotetradecanoyl-[acp] + NADPH + H+ (R04566, EC 1.1.1.100). Catalysed by 3-oxoacyl-[acyl-carrier protein] reductase: UZ73_00575, fabG, UZ73_05015, UZ73_10335, UZ73_11865, UZ73_16160, UZ73_16700.
23. (3R)-3-Hydroxytetradecanoyl-[acyl-carrier protein] => trans-Tetradec-2-enoyl-[acp]. (3R)-3-Hydroxytetradecanoyl-[acyl-carrier protein] <=> trans-Tetradec-2-enoyl-[acp] + H2O (R04568, EC 4.2.1.59). Catalysed by 3-hydroxyacyl-[acyl-carrier-protein] dehydratase: fabZ.
24. trans-Tetradec-2-enoyl-[acp] => Tetradecanoyl-[acp]. Tetradecanoyl-[acp] + NAD+ <=> trans-Tetradec-2-enoyl-[acp] + NADH + H+ (R04966, EC 1.3.1.9). Catalysed by enoyl-[acyl-carrier protein] reductase I: UZ73_14465; enoyl-[acyl-carrier protein] reductase II: UZ73_17320. Alternatively: Tetradecanoyl-[acp] + NADP+ <=> trans-Tetradec-2-enoyl-[acp] + NADPH + H+ (R04967, EC 1.3.1.10). Catalysed by enoyl-[acyl-carrier protein] reductase I: UZ73_14465.
25. Tetradecanoyl-[acp] + Malonyl-[acyl-carrier protein] => 3-Oxohexadecanoyl-[acp]. Tetradecanoyl-[acp] + Malonyl-[acyl-carrier protein] <=> 3-Oxohexadecanoyl-[acp] + CO2 + Acyl-carrier protein (R04968, EC 2.3.1.179). Catalysed by 3-oxoacyl-[acyl-carrier-protein] synthase II: UZ73_03315.
26. 3-Oxohexadecanoyl-[acp] => (3R)-3-Hydroxypalmitoyl-[acyl-carrier protein]. (3R)-3-Hydroxypalmitoyl-[acyl-carrier protein] + NADP+ <=> 3-Oxohexadecanoyl-[acp] + NADPH + H+ (R04543, EC 1.1.1.100). Catalysed by 3-oxoacyl-[acyl-carrier protein] reductase: UZ73_00575, fabG, UZ73_05015, UZ73_10335, UZ73_11865, UZ73_16160, UZ73_16700.
27. (3R)-3-Hydroxypalmitoyl-[acyl-carrier protein] => trans-Hexadec-2-enoyl-[acp]. (3R)-3-Hydroxypalmitoyl-[acyl-carrier protein] <=> trans-Hexadec-2-enoyl-[acp] + H2O (R04544, EC 4.2.1.59). Catalysed by 3-hydroxyacyl-[acyl-carrier-protein] dehydratase: fabZ.
28. trans-Hexadec-2-enoyl-[acp] => Hexadecanoyl-[acp]. Hexadecanoyl-[acp] + NAD+ <=> trans-Hexadec-2-enoyl-[acp] + NADH + H+ (R04969, EC 1.3.1.9). Catalysed by enoyl-[acyl-carrier protein] reductase I: UZ73_14465; enoyl-[acyl-carrier protein] reductase II: UZ73_17320. Alternatively: Hexadecanoyl-[acp] + NADP+ <=> trans-Hexadec-2-enoyl-[acp] + NADPH + H+ (R04970, EC 1.3.1.10). Catalysed by enoyl-[acyl-carrier protein] reductase I: UZ73_14465.

[beta-Oxidation (module M00087, complete in this genome)]
1. Palmitoyl-CoA => trans-Hexadec-2-enoyl-CoA. Palmitoyl-CoA + FAD <=> trans-Hexadec-2-enoyl-CoA + FADH2 (R01279, EC 1.3.8.7, 1.3.99.-). Catalysed by acyl-CoA dehydrogenase: UZ73_17455; acyl-CoA dehydrogenase: UZ73_11115.
2. trans-Hexadec-2-enoyl-CoA <=> (S)-3-Hydroxyhexadecanoyl-CoA. (S)-3-Hydroxyhexadecanoyl-CoA <=> trans-Hexadec-2-enoyl-CoA + H2O (R04738, EC 4.2.1.17). Catalysed by enoyl-CoA hydratase: UZ73_12825; 3-hydroxyacyl-CoA dehydrogenase / enoyl-CoA hydratase / 3-hydroxybutyryl-CoA epimerase: UZ73_11105.
3. (S)-3-Hydroxyhexadecanoyl-CoA <=> 3-Oxopalmitoyl-CoA. (S)-3-Hydroxyhexadecanoyl-CoA + NAD+ <=> 3-Oxopalmitoyl-CoA + NADH + H+ (R04737, EC 1.1.1.35). Catalysed by 3-hydroxyacyl-CoA dehydrogenase / enoyl-CoA hydratase / 3-hydroxybutyryl-CoA epimerase: UZ73_11105; 3-hydroxyacyl-CoA dehydrogenase: UZ73_12195.
4. 3-Oxopalmitoyl-CoA <=> Tetradecanoyl-CoA + Acetyl-CoA. Tetradecanoyl-CoA + Acetyl-CoA <=> CoA + 3-Oxopalmitoyl-CoA (R03991, EC 2.3.1.16). Catalysed by acetyl-CoA acyltransferase: UZ73_12200.
5. Tetradecanoyl-CoA => trans-Tetradec-2-enoyl-CoA. Tetradecanoyl-CoA + FAD <=> trans-Tetradec-2-enoyl-CoA + FADH2 (R03990, EC 1.3.8.7, 1.3.99.-). Catalysed by acyl-CoA dehydrogenase: UZ73_17455; acyl-CoA dehydrogenase: UZ73_11115.
6. trans-Tetradec-2-enoyl-CoA <=> (S)-3-Hydroxytetradecanoyl-CoA. (S)-3-Hydroxytetradecanoyl-CoA <=> trans-Tetradec-2-enoyl-CoA + H2O (R04740, EC 4.2.1.17). Catalysed by enoyl-CoA hydratase: UZ73_12825; 3-hydroxyacyl-CoA dehydrogenase / enoyl-CoA hydratase / 3-hydroxybutyryl-CoA epimerase: UZ73_11105.
7. (S)-3-Hydroxytetradecanoyl-CoA <=> 3-Oxotetradecanoyl-CoA. (S)-3-Hydroxytetradecanoyl-CoA + NAD+ <=> 3-Oxotetradecanoyl-CoA + NADH (R04739, EC 1.1.1.35). Catalysed by 3-hydroxyacyl-CoA dehydrogenase / enoyl-CoA hydratase / 3-hydroxybutyryl-CoA epimerase: UZ73_11105; 3-hydroxyacyl-CoA dehydrogenase: UZ73_12195.
8. 3-Oxotetradecanoyl-CoA <=> Lauroyl-CoA + Acetyl-CoA. Lauroyl-CoA + Acetyl-CoA <=> CoA + 3-Oxotetradecanoyl-CoA (R03858, EC 2.3.1.16). Catalysed by acetyl-CoA acyltransferase: UZ73_12200.
9. Lauroyl-CoA => 2-trans-Dodecenoyl-CoA. Lauroyl-CoA + FAD <=> 2-trans-Dodecenoyl-CoA + FADH2 (R03857, EC 1.3.8.7, 1.3.99.-). Catalysed by acyl-CoA dehydrogenase: UZ73_17455; acyl-CoA dehydrogenase: UZ73_11115.
10. 2-trans-Dodecenoyl-CoA <=> (S)-3-Hydroxydodecanoyl-CoA. (S)-3-Hydroxydodecanoyl-CoA <=> 2-trans-Dodecenoyl-CoA + H2O (R04170, EC 4.2.1.17). Catalysed by enoyl-CoA hydratase: UZ73_12825; 3-hydroxyacyl-CoA dehydrogenase / enoyl-CoA hydratase / 3-hydroxybutyryl-CoA epimerase: UZ73_11105.
11. (S)-3-Hydroxydodecanoyl-CoA <=> 3-Oxododecanoyl-CoA. (S)-3-Hydroxydodecanoyl-CoA + NAD+ <=> 3-Oxododecanoyl-CoA + NADH + H+ (R04741, EC 1.1.1.35). Catalysed by 3-hydroxyacyl-CoA dehydrogenase / enoyl-CoA hydratase / 3-hydroxybutyryl-CoA epimerase: UZ73_11105; 3-hydroxyacyl-CoA dehydrogenase: UZ73_12195.
12. 3-Oxododecanoyl-CoA <=> Decanoyl-CoA + Acetyl-CoA. Decanoyl-CoA + Acetyl-CoA <=> CoA + 3-Oxododecanoyl-CoA (R04742, EC 2.3.1.16). Catalysed by acetyl-CoA acyltransferase: UZ73_12200.
13. Decanoyl-CoA => trans-Dec-2-enoyl-CoA. Decanoyl-CoA + FAD <=> trans-Dec-2-enoyl-CoA + FADH2 (R04754, EC 1.3.8.7, 1.3.99.-). Catalysed by acyl-CoA dehydrogenase: UZ73_17455; acyl-CoA dehydrogenase: UZ73_11115.
14. trans-Dec-2-enoyl-CoA <=> (S)-Hydroxydecanoyl-CoA. (S)-Hydroxydecanoyl-CoA <=> trans-Dec-2-enoyl-CoA + H2O (R04744, EC 4.2.1.17). Catalysed by enoyl-CoA hydratase: UZ73_12825; 3-hydroxyacyl-CoA dehydrogenase / enoyl-CoA hydratase / 3-hydroxybutyryl-CoA epimerase: UZ73_11105.
15. (S)-Hydroxydecanoyl-CoA <=> 3-Oxodecanoyl-CoA. (S)-Hydroxydecanoyl-CoA + NAD+ <=> 3-Oxodecanoyl-CoA + NADH + H+ (R04743, EC 1.1.1.35). Catalysed by 3-hydroxyacyl-CoA dehydrogenase: UZ73_12195.
16. 3-Oxodecanoyl-CoA <=> Octanoyl-CoA + Acetyl-CoA. Octanoyl-CoA + Acetyl-CoA <=> CoA + 3-Oxodecanoyl-CoA (R03778, EC 2.3.1.16). Catalysed by acetyl-CoA acyltransferase: UZ73_12200.
17. Octanoyl-CoA => trans-Oct-2-enoyl-CoA. Octanoyl-CoA + FAD <=> trans-Oct-2-enoyl-CoA + FADH2 (R03777, EC 1.3.8.7, 1.3.99.-). Catalysed by acyl-CoA dehydrogenase: UZ73_17455; acyl-CoA dehydrogenase: UZ73_11115.
18. trans-Oct-2-enoyl-CoA <=> (S)-3-Hydroxyoctanoyl-CoA. (S)-3-Hydroxyoctanoyl-CoA <=> trans-Oct-2-enoyl-CoA + H2O (R04746, EC 4.2.1.17). Catalysed by enoyl-CoA hydratase: UZ73_12825; 3-hydroxyacyl-CoA dehydrogenase / enoyl-CoA hydratase / 3-hydroxybutyryl-CoA epimerase: UZ73_11105.
19. (S)-3-Hydroxyoctanoyl-CoA <=> 3-Oxooctanoyl-CoA. (S)-3-Hydroxyoctanoyl-CoA + NAD+ <=> 3-Oxooctanoyl-CoA + NADH + H+ (R04745, EC 1.1.1.35). Catalysed by 3-hydroxyacyl-CoA dehydrogenase / enoyl-CoA hydratase / 3-hydroxybutyryl-CoA epimerase: UZ73_11105; 3-hydroxyacyl-CoA dehydrogenase: UZ73_12195.
20. 3-Oxooctanoyl-CoA <=> Hexanoyl-CoA + Acetyl-CoA. Hexanoyl-CoA + Acetyl-CoA <=> CoA + 3-Oxooctanoyl-CoA (R04747, EC 2.3.1.16). Catalysed by acetyl-CoA acyltransferase: UZ73_12200.
21. Hexanoyl-CoA => trans-Hex-2-enoyl-CoA. Hexanoyl-CoA + FAD <=> trans-Hex-2-enoyl-CoA + FADH2 (R04751, EC 1.3.8.7, 1.3.99.-). Catalysed by acyl-CoA dehydrogenase: UZ73_17455; acyl-CoA dehydrogenase: UZ73_11115.
22. trans-Hex-2-enoyl-CoA <=> (S)-Hydroxyhexanoyl-CoA. (S)-Hydroxyhexanoyl-CoA <=> trans-Hex-2-enoyl-CoA + H2O (R04749, EC 4.2.1.17). Catalysed by enoyl-CoA hydratase: UZ73_12825; 3-hydroxyacyl-CoA dehydrogenase / enoyl-CoA hydratase / 3-hydroxybutyryl-CoA epimerase: UZ73_11105.
23. (S)-Hydroxyhexanoyl-CoA <=> 3-Oxohexanoyl-CoA. (S)-Hydroxyhexanoyl-CoA + NAD+ <=> 3-Oxohexanoyl-CoA + NADH + H+ (R04748, EC 1.1.1.35). Catalysed by 3-hydroxyacyl-CoA dehydrogenase / enoyl-CoA hydratase / 3-hydroxybutyryl-CoA epimerase: UZ73_11105; 3-hydroxyacyl-CoA dehydrogenase: UZ73_12195.
24. 3-Oxohexanoyl-CoA <=> Butanoyl-CoA + Acetyl-CoA. Acetyl-CoA + Butanoyl-CoA <=> CoA + 3-Oxohexanoyl-CoA (R01177, EC 2.3.1.16, 2.3.1.9). Catalysed by acetyl-CoA C-acetyltransferase: UZ73_00660, UZ73_00665, UZ73_04355, UZ73_05530, UZ73_09980, UZ73_11110; acetyl-CoA acyltransferase: UZ73_12200.
25. Butanoyl-CoA <=> Crotonoyl-CoA. Butanoyl-CoA + FAD <=> FADH2 + Crotonoyl-CoA (R01175, EC 1.3.8.7, 1.3.99.-). Catalysed by acyl-CoA dehydrogenase: UZ73_17455; acyl-CoA dehydrogenase: UZ73_11115.
26. Crotonoyl-CoA <=> (S)-3-Hydroxybutanoyl-CoA. (S)-3-Hydroxybutanoyl-CoA <=> Crotonoyl-CoA + H2O (R03026, EC 4.2.1.17). Catalysed by enoyl-CoA hydratase: UZ73_12825; 3-hydroxyacyl-CoA dehydrogenase / enoyl-CoA hydratase / 3-hydroxybutyryl-CoA epimerase: UZ73_11105.
27. (S)-3-Hydroxybutanoyl-CoA <=> Acetoacetyl-CoA. (S)-3-Hydroxybutanoyl-CoA + NAD+ <=> Acetoacetyl-CoA + NADH + H+ (R01975, EC 1.1.1.35). Catalysed by 3-hydroxyacyl-CoA dehydrogenase / enoyl-CoA hydratase / 3-hydroxybutyryl-CoA epimerase: UZ73_11105; 3-hydroxyacyl-CoA dehydrogenase: UZ73_12195.
28. Acetoacetyl-CoA <=> Acetyl-CoA. 2 Acetyl-CoA <=> CoA + Acetoacetyl-CoA (R00238, EC 2.3.1.16, 2.3.1.9). Catalysed by acetyl-CoA C-acetyltransferase: UZ73_00660, UZ73_00665, UZ73_04355, UZ73_05530, UZ73_09980, UZ73_11110; acetyl-CoA acyltransferase: UZ73_12200.

[Fatty acid biosynthesis, initiation (module M00082, complete in this genome)]
1. Acetyl-CoA => Malonyl-CoA. ATP + Acetyl-CoA + HCO3- <=> ADP + Orthophosphate + Malonyl-CoA (R00742, EC 6.4.1.2). Catalysed by acetyl-CoA carboxylase, biotin carboxylase subunit: UZ73_13765; acetyl-CoA carboxylase carboxyl transferase subunit alpha: UZ73_05770; acetyl-CoA carboxylase carboxyl transferase subunit beta: UZ73_03395; acetyl-CoA carboxylase biotin carboxyl carrier protein: UZ73_13760.
2. Malonyl-CoA => Malonyl-[acyl-carrier protein]. Malonyl-CoA + Acyl-carrier protein <=> CoA + Malonyl-[acyl-carrier protein] (R01626, EC 2.3.1.39). Catalysed by [acyl-carrier-protein] S-malonyltransferase: UZ73_03330, UZ73_05865.
3. From the substrate of step 1: Acetyl-CoA => Acetyl-[acyl-carrier protein]. Reaction R01624. No gene is listed for this step.
4. Acetyl-[acyl-carrier protein] + Malonyl-[acyl-carrier protein] => Acetoacetyl-[acp]. Reaction R04355 (UZ73_03315), as in step 1 of module M00083.
Alternative to steps 3-4: Acetyl-CoA + Malonyl-[acyl-carrier protein] => Acetoacetyl-[acp]. Acetyl-CoA + Malonyl-[acyl-carrier protein] <=> Acetoacetyl-[acp] + CoA + CO2 (R10707, EC 2.3.1.180). Catalysed by 3-oxoacyl-[acyl-carrier-protein] synthase III: UZ73_03335, UZ73_09035.

[Further reactions]
Hexadecanoic acid => Palmitoyl-CoA. ATP + Hexadecanoic acid + CoA <=> AMP + Palmitoyl-CoA + Diphosphate (R01280, EC 6.2.1.3). Catalysed by long-chain-fatty-acid---CoA ligase: UZ73_06630, UZ73_09570, UZ73_11085.
Hexadecanoyl-[acp] => 3-Oxostearoyl-[acp]. Hexadecanoyl-[acp] + Malonyl-[acyl-carrier protein] <=> 3-Oxostearoyl-[acp] + Acyl-carrier protein + CO2 (R07762, EC 2.3.1.179). Catalysed by 3-oxoacyl-[acyl-carrier-protein] synthase II: UZ73_03315.
3-Oxostearoyl-[acp] => (3R)-3-Hydroxyoctadecanoyl-[acyl-carrier protein]. 3-Oxostearoyl-[acp] + NADPH + H+ <=> (3R)-3-Hydroxyoctadecanoyl-[acyl-carrier protein] + NADP+ (R07763, EC 1.1.1.100). Catalysed by 3-oxoacyl-[acyl-carrier protein] reductase: UZ73_00575, fabG, UZ73_05015, UZ73_10335, UZ73_11865, UZ73_16160, UZ73_16700.
(3R)-3-Hydroxyoctadecanoyl-[acyl-carrier protein] => (2E)-Octadecenoyl-[acp]. (3R)-3-Hydroxyoctadecanoyl-[acyl-carrier protein] <=> (2E)-Octadecenoyl-[acp] + H2O (R07764, EC 2.3.1.-, 4.2.1.-). Catalysed by 3-hydroxyacyl-[acyl-carrier-protein] dehydratase: fabZ.
(2E)-Octadecenoyl-[acp] => Octadecanoyl-[acyl-carrier protein]. (2E)-Octadecenoyl-[acp] + NADH + H+ <=> Octadecanoyl-[acyl-carrier protein] + NAD+ (R07765, EC 1.3.1.9). Catalysed by enoyl-[acyl-carrier protein] reductase I: UZ73_14465; enoyl-[acyl-carrier protein] reductase II: UZ73_17320.
Links Stearoyl-CoA and Oleoyl-CoA. Stearoyl-CoA + 2 Ferrocytochrome b5 + Oxygen + 2 H+ <=> Oleoyl-CoA + 2 Ferricytochrome b5 + 2 H2O (R02222, EC 1.14.19.1). Catalysed by stearoyl-CoA desaturase (Delta-9 desaturase): UZ73_16750.

[Modules complete in this genome]
beta-Oxidation, acyl-CoA synthesis (M00086)
Fatty acid biosynthesis, initiation (M00082)
Fatty acid biosynthesis, elongation (M00083)
beta-Oxidation (M00087)

[Related pathways]
Citrate cycle (TCA cycle)
